Pathway: Metabolic pathways - Saccharolobus solfataricus 98/2 (part 3 of 5)
KEGG pathway sol01100
Organism: Saccharolobus solfataricus 98/2 (Prokaryotes > Archaea > Thermoproteota > Saccharolobus)
Projected from a reference pathway through KEGG orthologs, so not all of it need apply to this organism.

Glycolysis (Embden-Meyerhof pathway), glucose => pyruvate (module M00001, partly present)
4. D-Fructose 1,6-bisphosphate <=> Glycerone phosphate + D-Glyceraldehyde 3-phosphate. Reaction R01068 (Ssol_1263, Ssol_0962), as in step 7 of module M00003.
5. Glycerone phosphate <=> D-Glyceraldehyde 3-phosphate. Reaction R01015 (Ssol_0401), as in step 6 of module M00003.
6. D-Glyceraldehyde 3-phosphate <=> 3-Phospho-D-glyceroyl phosphate. Reaction R01061 (Ssol_1613), as in step 5 of module M00003. Alternatively: Reaction R01063 (Ssol_1613), as in step 5 of module M00003.
7. 3-Phospho-D-glyceroyl phosphate <=> 3-Phospho-D-glycerate. Reaction R01512 (Ssol_1614), as in step 4 of module M00003.
8. 3-Phospho-D-glycerate <=> 2-Phospho-D-glycerate. Reaction R01518 (Ssol_0055, Ssol_1394), as in step 3 of module M00003.
9. 2-Phospho-D-glycerate <=> Phosphoenolpyruvate. Reaction R00658 (Ssol_1894), as in step 2 of module M00003.
10. Phosphoenolpyruvate <=> Pyruvate. ATP + Pyruvate <=> ADP + Phosphoenolpyruvate (R00200, EC 2.7.1.40). Catalysed by pyruvate kinase: Ssol_1961.

Methionine biosynthesis, aspartate => homoserine => methionine (module M00017, partly present)
1. L-Aspartate <=> 4-Phospho-L-aspartate. Reaction R00480 (Ssol_1862), as in step 1 of module M00018.
2. 4-Phospho-L-aspartate <=> L-Aspartate 4-semialdehyde. Reaction R02291 (Ssol_1861), as in step 2 of module M00018.
3. L-Aspartate 4-semialdehyde <=> L-Homoserine. Reaction R01773 (Ssol_1716), as in step 3 of module M00018. Alternatively: Reaction R01775 (Ssol_1716), as in step 3 of module M00018.
4. L-Homoserine <=> O-Succinyl-L-homoserine. Reaction R01777. No gene is listed for this step.
5. O-Succinyl-L-homoserine <=> L-Cystathionine. O-Succinyl-L-homoserine + L-Cysteine <=> L-Cystathionine + Succinate (R03260, EC 2.5.1.48). Catalysed by cystathionine gamma-synthase: Ssol_0180.
6. From the product of step 3: L-Homoserine <=> O-Phospho-L-homoserine. Reaction R01771 (Ssol_0179), as in step 4 of module M00018.
7. O-Phospho-L-homoserine <=> L-Cystathionine. Reaction R13363. No gene is listed for this step.
8. L-Cystathionine <=> L-Homocysteine. Reaction R01286. No gene is listed for this step.
9. L-Homocysteine <=> L-Methionine. 5-Methyltetrahydropteroyltri-L-glutamate + L-Homocysteine <=> Tetrahydropteroyltri-L-glutamate + L-Methionine (R04405, EC 2.1.1.14). Catalysed by 5-methyltetrahydropteroyltriglutamate--homocysteine methyltransferase: Ssol_1384, Ssol_1385.

C5 isoprenoid biosynthesis, mevalonate pathway, archaea (module M00849, partly present)
1. Acetyl-CoA <=> Acetoacetyl-CoA. Reaction R00238 (Ssol_0188, Ssol_0435, Ssol_0510, Ssol_0675, Ssol_1608, Ssol_2781, Ssol_2782, Ssol_0306), as in step 16 of module M00375.
2. Acetoacetyl-CoA + Acetyl-CoA <=> (S)-3-Hydroxy-3-methylglutaryl-CoA. Reaction R01978 (Ssol_1607), as in step 2 of module M00095.
3. (S)-3-Hydroxy-3-methylglutaryl-CoA <=> (R)-Mevalonate. Reaction R02082 (Ssol_1610), as in step 3 of module M00095.
4. (R)-Mevalonate <=> (R)-5-Phosphomevalonate. Reaction R02245 (Ssol_1358), as in step 4 of module M00095.
5. (R)-5-Phosphomevalonate <=> trans-Anhydromevalonate 5-phosphate. Reaction R12894. No gene is listed for this step.
6. trans-Anhydromevalonate 5-phosphate <=> Isopentenyl phosphate. trans-Anhydromevalonate 5-phosphate <=> Isopentenyl phosphate + CO2 (R12895, EC 4.1.1.126). Catalysed by flavin prenyltransferase: Ssol_1413.
7. From the product of step 3: (R)-Mevalonate <=> (R)-Mevalonate 3-phosphate. Reaction R10779. No gene is listed for this step.
8. (R)-Mevalonate 3-phosphate <=> (R)-Mevalonate 3,5-bisphosphate. Reaction R10780. No gene is listed for this step.
9. (R)-Mevalonate 3,5-bisphosphate <=> Isopentenyl phosphate. Reaction R10781. No gene is listed for this step.
10. Isopentenyl phosphate <=> Isopentenyl diphosphate. ATP + Isopentenyl phosphate <=> ADP + Isopentenyl diphosphate (R10093, EC 2.7.4.26). Catalysed by isopentenyl phosphate kinase: Ssol_1044.
11. Isopentenyl diphosphate <=> Dimethylallyl diphosphate. Reaction R01123 (Ssol_1043), as in step 7 of module M00095.

Siroheme biosynthesis, glutamyl-tRNA => siroheme (module M00846, partly present)
1. L-Glutamyl-tRNA(Glu) <=> (S)-4-Amino-5-oxopentanoate. L-Glutamyl-tRNA(Glu) + NADPH + H+ <=> (S)-4-Amino-5-oxopentanoate + tRNA(Glu) + NADP+ (R04109, EC 1.2.1.70). Catalysed by glutamyl-tRNA reductase: Ssol_1160.
2. (S)-4-Amino-5-oxopentanoate <=> 5-Aminolevulinate. 5-Aminolevulinate <=> (S)-4-Amino-5-oxopentanoate (R02272, EC 5.4.3.8). Catalysed by glutamate-1-semialdehyde 2,1-aminomutase: Ssol_1162.
3. 5-Aminolevulinate <=> Porphobilinogen. 2 5-Aminolevulinate <=> Porphobilinogen + 2 H2O (R00036, EC 4.2.1.24). Catalysed by porphobilinogen synthase: Ssol_1161.
4. Porphobilinogen <=> Hydroxymethylbilane. 4 Porphobilinogen + H2O <=> Hydroxymethylbilane + 4 Ammonia (R00084, EC 2.5.1.61). Catalysed by hydroxymethylbilane synthase: Ssol_1163.
5. Hydroxymethylbilane <=> Uroporphyrinogen III. Hydroxymethylbilane <=> Uroporphyrinogen III + H2O (R03165, EC 4.2.1.75). Catalysed by uroporphyrinogen-III synthase: Ssol_1164.
6. Uroporphyrinogen III <=> Precorrin 2. Reaction R03194 (Ssol_0240, Ssol_0704), as in step 1 of module M00924.
7. Precorrin 2 <=> Sirohydrochlorin. Reaction R03947 (Ssol_1159), as in step 2 of module M00924.
8. Sirohydrochlorin <=> Siroheme. Reaction R02864. No gene is listed for this step.

Cobalamin biosynthesis, cobyrinate a,c-diamide => cobalamin (module M00122, partly present)
1. Cob(II)yrinate a,c diamide <=> Adenosyl cobyrinate a,c diamide. 2 ATP + 2 Cob(II)yrinate a,c diamide + [Reduced NADPH---hemoprotein reductase] <=> 2 Triphosphate + 2 Adenosyl cobyrinate a,c diamide + [Oxidized NADPH---hemoprotein reductase] (R12184, EC 2.5.1.17). Catalysed by cob(I)alamin adenosyltransferase: Ssol_1352, Ssol_1653.
2. Adenosyl cobyrinate a,c diamide <=> Adenosyl cobyrinate hexaamide. Adenosyl cobyrinate a,c diamide + 4 L-Glutamine + 4 ATP + 4 H2O <=> Adenosyl cobyrinate hexaamide + 4 L-Glutamate + 4 Orthophosphate + 4 ADP (R05225, EC 6.3.5.10). Catalysed by adenosylcobyric acid synthase: Ssol_0967.
3. Adenosyl cobyrinate hexaamide <=> Adenosyl cobinamide. ATP + Adenosyl cobyrinate hexaamide + (R)-1-Aminopropan-2-ol <=> ADP + Orthophosphate + Adenosyl cobinamide (R07302, EC 6.3.1.10). Catalysed by adenosylcobinamide-phosphate synthase: Ssol_0969.
4. Adenosyl cobinamide <=> Adenosyl cobinamide phosphate. Reaction R05221 or R06558. No gene is listed for this step.
  Alternative to steps 3-4: Adenosyl cobyrinate hexaamide <=> Adenosyl cobinamide phosphate. Adenosyl cobyrinate hexaamide + D-1-Aminopropan-2-ol O-phosphate + ATP <=> Adenosyl cobinamide phosphate + ADP + Orthophosphate (R06529, EC 6.3.1.10). Catalysed by adenosylcobinamide-phosphate synthase: Ssol_0969.
5. Adenosyl cobinamide phosphate <=> Adenosine-GDP-cobinamide. Adenosyl cobinamide phosphate + GTP <=> Adenosine-GDP-cobinamide + Diphosphate (R05222, EC 2.7.7.62). Catalysed by adenosylcobinamide-phosphate guanylyltransferase: Ssol_1038.
6. New starting compound: Dimethylbenzimidazole <=> N1-(5-Phospho-alpha-D-ribosyl)-5,6-dimethylbenzimidazole. Reaction R04148. No gene is listed for this step.
7. N1-(5-Phospho-alpha-D-ribosyl)-5,6-dimethylbenzimidazole <=> alpha-Ribazole. Reaction R04594. No gene is listed for this step.
8. Adenosine-GDP-cobinamide + alpha-Ribazole <=> Cobamide coenzyme. Cobamide coenzyme + GMP <=> Adenosine-GDP-cobinamide + alpha-Ribazole (R05223, EC 2.7.8.26). Catalysed by adenosylcobinamide-GDP ribazoletransferase: Ssol_0968.

Coenzyme A biosynthesis, archaea, 2-oxoisovalerate => 4-phosphopantoate => CoA (module M00914, partly present)
1. 3-Methyl-2-oxobutanoic acid <=> 2-Dehydropantoate. 5,10-Methylenetetrahydrofolate + 3-Methyl-2-oxobutanoic acid + H2O <=> Tetrahydrofolate + 2-Dehydropantoate (R01226, EC 2.1.2.11). Catalysed by 3-methyl-2-oxobutanoate hydroxymethyltransferase: Ssol_0206.
2. 2-Dehydropantoate <=> (R)-Pantoate. Reaction R02472. No gene is listed for this step.
3. (R)-Pantoate <=> (R)-4-Phosphopantoate. ATP + (R)-Pantoate <=> ADP + (R)-4-Phosphopantoate (R09378, EC 2.7.1.169). Catalysed by pantoate kinase: Ssol_0204.
4. (R)-4-Phosphopantoate <=> D-4'-Phosphopantothenate. ATP + (R)-4-Phosphopantoate + beta-Alanine <=> AMP + Diphosphate + D-4'-Phosphopantothenate (R09379, EC 6.3.2.36). Catalysed by 4-phosphopantoate---beta-alanine ligase: Ssol_0205.
5. D-4'-Phosphopantothenate <=> (R)-4'-Phosphopantothenoyl-L-cysteine. CTP + D-4'-Phosphopantothenate + L-Cysteine <=> CMP + Diphosphate + (R)-4'-Phosphopantothenoyl-L-cysteine (R04231, EC 6.3.2.5). Catalysed by phosphopantothenoylcysteine decarboxylase / phosphopantothenate---cysteine ligase: Ssol_1189.
6. (R)-4'-Phosphopantothenoyl-L-cysteine <=> Pantetheine 4'-phosphate. (R)-4'-Phosphopantothenoyl-L-cysteine <=> Pantetheine 4'-phosphate + CO2 (R03269, EC 4.1.1.36). Catalysed by phosphopantothenoylcysteine decarboxylase / phosphopantothenate---cysteine ligase: Ssol_1189.
7. Pantetheine 4'-phosphate <=> Dephospho-CoA. Reaction R03035. No gene is listed for this step.
8. Dephospho-CoA <=> CoA. GTP + Dephospho-CoA <=> GDP + CoA (R12608, EC 2.7.1.237). Catalysed by GTP-dependent dephospho-CoA kinase: Ssol_1393.

Cobalamin biosynthesis, aerobic, uroporphyrinogen III => precorrin 2 => cobyrinate a,c-diamide (module M00925, partly present)
1. Uroporphyrinogen III <=> Precorrin 2. Reaction R03194 (Ssol_0240, Ssol_0704), as in step 1 of module M00924.
2. Precorrin 2 <=> Precorrin 3A. S-Adenosyl-L-methionine + Precorrin 2 <=> S-Adenosyl-L-homocysteine + Precorrin 3A + H+ (R03948, EC 2.1.1.130). Catalysed by precorrin-2/cobalt-factor-2 C20-methyltransferase: Ssol_0115.
3. Precorrin 3A <=> Precorrin 3B. Reaction R05217. No gene is listed for this step.
4. Precorrin 3B <=> Precorrin 4. S-Adenosyl-L-methionine + Precorrin 3B <=> S-Adenosyl-L-homocysteine + Precorrin 4 (R05180, EC 2.1.1.131). Catalysed by precorrin-3B C17-methyltransferase / cobalt-factor III methyltransferase: Ssol_0118.
5. Precorrin 4 <=> Precorrin 5. S-Adenosyl-L-methionine + Precorrin 4 <=> S-Adenosyl-L-homocysteine + Precorrin 5 (R05181, EC 2.1.1.133). Catalysed by precorrin-4/cobalt-precorrin-4 C11-methyltransferase: Ssol_0114.
6. Precorrin 5 <=> Precorrin 6X. Reaction R05219. No gene is listed for this step.
7. Precorrin 6X <=> Precorrin 6Y. Reaction R05150. No gene is listed for this step.
8. Precorrin 6Y <=> Precorrin 8X. Reaction R05149. No gene is listed for this step.
9. Precorrin 8X <=> Hydrogenobyrinate (R05177, EC 5.4.99.61). Catalysed by precorrin-8X/cobalt-precorrin-8 methylmutase: Ssol_0119.
10. Hydrogenobyrinate <=> Hydrogenobyrinate a,c diamide. Hydrogenobyrinate + 2 L-Glutamine + 2 ATP + 2 H2O <=> Hydrogenobyrinate a,c diamide + 2 Orthophosphate + 2 L-Glutamate + 2 ADP (R05224, EC 6.3.5.9). Catalysed by cobyrinic acid a,c-diamide synthase: Ssol_1382.
11. Hydrogenobyrinate a,c diamide <=> Cob(II)yrinate a,c diamide. Reaction R05227. No gene is listed for this step.

PreQ1 biosynthesis, GTP => 7-Aminomethyl-7-deazaguanine (module M00988, partly present)
1. GTP <=> Formamidopyrimidine nucleoside triphosphate. GTP + H2O <=> Formamidopyrimidine nucleoside triphosphate (R00428, EC 3.5.4.16). Catalysed by GTP cyclohydrolase IA: Ssol_1339.
2. Formamidopyrimidine nucleoside triphosphate <=> 2,5-Diaminopyrimidine nucleoside triphosphate. Formamidopyrimidine nucleoside triphosphate + H2O <=> 2,5-Diaminopyrimidine nucleoside triphosphate + Formate (R05046, EC 3.5.4.16). Catalysed by GTP cyclohydrolase IA: Ssol_1339.
3. 2,5-Diaminopyrimidine nucleoside triphosphate <=> 2,5-Diamino-6-(5'-triphosphoryl-3',4'-trihydroxy-2'-oxopentyl)-amino-4-oxopyrimidine (R05048, EC 3.5.4.16). Catalysed by GTP cyclohydrolase IA: Ssol_1339.
4. 2,5-Diamino-6-(5'-triphosphoryl-3',4'-trihydroxy-2'-oxopentyl)-amino-4-oxopyrimidine <=> 7,8-Dihydroneopterin 3'-triphosphate. 7,8-Dihydroneopterin 3'-triphosphate + H2O <=> 2,5-Diamino-6-(5'-triphosphoryl-3',4'-trihydroxy-2'-oxopentyl)-amino-4-oxopyrimidine (R04639, EC 3.5.4.16). Catalysed by GTP cyclohydrolase IA: Ssol_1339.
5. 7,8-Dihydroneopterin 3'-triphosphate <=> 6-Carboxy-5,6,7,8-tetrahydropterin. Reaction R09959. No gene is listed for this step.
6. 6-Carboxy-5,6,7,8-tetrahydropterin <=> 7-Carboxy-7-carbaguanine. 6-Carboxy-5,6,7,8-tetrahydropterin <=> 7-Carboxy-7-carbaguanine + Ammonia (R10002, EC 4.3.99.3). Catalysed by 7-carboxy-7-deazaguanine synthase: Ssol_1687.
7. 7-Carboxy-7-carbaguanine <=> 7-Cyano-7-carbaguanine. 2 ATP + Ammonia + 7-Carboxy-7-carbaguanine <=> 2 AMP + 2 Diphosphate + 7-Cyano-7-carbaguanine (R09978, EC 6.3.4.20). Catalysed by 7-cyano-7-deazaguanine synthase: Ssol_1000, Ssol_1593.
8. 7-Cyano-7-carbaguanine <=> 7-Aminomethyl-7-carbaguanine. Reaction R07605. No gene is listed for this step.

Methylcitrate cycle (module M00982, partly present)
1. Oxaloacetate + Propanoyl-CoA <=> 2-Methylcitrate. Reaction R00931. No gene is listed for this step.
2. 2-Methylcitrate <=> 2-Methyl-trans-aconitate. Reaction R11263. No gene is listed for this step.
3. 2-Methyl-trans-aconitate <=> (Z)-But-2-ene-1,2,3-tricarboxylate. Reaction R11264. No gene is listed for this step.
  Alternative to steps 2-3: 2-Methylcitrate <=> (Z)-But-2-ene-1,2,3-tricarboxylate. 2-Methylcitrate <=> (Z)-But-2-ene-1,2,3-tricarboxylate + H2O (R04424, EC 4.2.1.79). Catalysed by 2-methylcitrate dehydratase: Ssol_0395.
4. (Z)-But-2-ene-1,2,3-tricarboxylate <=> (2S,3R)-3-Hydroxybutane-1,2,3-tricarboxylate. (2S,3R)-3-Hydroxybutane-1,2,3-tricarboxylate <=> (Z)-But-2-ene-1,2,3-tricarboxylate + H2O (R04425, EC 4.2.1.99). Catalysed by aconitate hydratase A / 2-methylisocitrate dehydratase: Ssol_2068.
5. (2S,3R)-3-Hydroxybutane-1,2,3-tricarboxylate <=> Succinate. (2S,3R)-3-Hydroxybutane-1,2,3-tricarboxylate <=> Pyruvate + Succinate (R00409, EC 4.1.3.30). Catalysed by methylisocitrate lyase: Ssol_0396.
6. Succinate <=> Fumarate. Reaction R02164 (Ssol_0170, Ssol_0171, Ssol_0172, Ssol_0173), as in step 8 of module M00009.
7. Fumarate <=> (S)-Malate. Reaction R01082 (Ssol_2053), as in step 9 of module M00009.
8. (S)-Malate <=> Oxaloacetate. Reaction R00342 (Ssol_0394), as in step 10 of module M00009.

Formaldehyde assimilation, serine pathway (module M00346, partly present)
1. Glycine <=> L-Serine. 5,10-Methylenetetrahydrofolate + Glycine + H2O <=> Tetrahydrofolate + L-Serine (R00945, EC 2.1.2.1). Catalysed by glycine hydroxymethyltransferase: Ssol_1611.
2. L-Serine <=> Hydroxypyruvate. Reaction R00588. No gene is listed for this step.
3. Hydroxypyruvate <=> D-Glycerate. Reaction R01388. No gene is listed for this step.
4. D-Glycerate <=> 2-Phospho-D-glycerate. D-Glycerate + ATP <=> 2-Phospho-D-glycerate + ADP (R08572, EC 2.7.1.165). Catalysed by glycerate 2-kinase: Ssol_1724.
5. 2-Phospho-D-glycerate <=> Phosphoenolpyruvate. Reaction R00658 (Ssol_1894), as in step 2 of module M00003.
6. Phosphoenolpyruvate <=> Oxaloacetate. Reaction R00345 (Ssol_0074), as in step 3 of module M00374.
7. Oxaloacetate <=> (S)-Malate. Reaction R00342 (Ssol_0394), as in step 10 of module M00009.
8. (S)-Malate <=> L-Malyl-CoA. Reaction R01256. No gene is listed for this step.
9. L-Malyl-CoA <=> Glyoxylate. Reaction R00473. No gene is listed for this step.
10. Glyoxylate <=> Glycine. Reaction R00588. No gene is listed for this step.

NAD biosynthesis, aspartate => quinolinate => NAD (module M00115, partly present)
1. L-Aspartate <=> Iminoaspartate. L-Aspartate + Oxygen <=> Iminoaspartate + Hydrogen peroxide (R00481, EC 1.4.3.16). Catalysed by L-aspartate oxidase: Ssol_1974.
2. Iminoaspartate <=> Quinolinate. Quinolinate + 2 H2O + Orthophosphate <=> Iminoaspartate + Glycerone phosphate (R04292, EC 2.5.1.72). Catalysed by quinolinate synthase: Ssol_1975.
3. Quinolinate <=> Nicotinate D-ribonucleotide. Nicotinate D-ribonucleotide + Diphosphate + CO2 <=> Quinolinate + 5-Phospho-alpha-D-ribose 1-diphosphate (R03348, EC 2.4.2.19). Catalysed by nicotinate-nucleotide pyrophosphorylase (carboxylating): Ssol_1973.
4. Nicotinate D-ribonucleotide <=> Deamino-NAD+. ATP + Nicotinate D-ribonucleotide <=> Diphosphate + Deamino-NAD+ (R03005, EC 2.7.7.1). Catalysed by nicotinamide-nucleotide adenylyltransferase: Ssol_1231.
5. Deamino-NAD+ <=> NAD+. ATP + Deamino-NAD+ + Ammonia <=> AMP + Diphosphate + NAD+ (R00189, EC 6.3.1.5). Catalysed by NAD+ synthase: Ssol_2901.

Pyrimidine deoxyribonucleotide biosynthesis, UDP => dTTP (module M00938, partly present)
1. UDP <=> dUDP. Reaction R02018 (Ssol_1909, Ssol_0308), as in step 7 of module M00053.
2. dUDP <=> dUTP. Reaction R02331 (Ssol_1207), as in step 8 of module M00053.
3. dUTP <=> dUMP. Reaction R02100. No gene is listed for this step.
4. dUMP <=> dTMP. 5,10-Methylenetetrahydrofolate + dUMP + NADPH + H+ <=> Tetrahydrofolate + dTMP + NADP+ (R06613, EC 2.1.1.148). Catalysed by thymidylate synthase (FAD): Ssol_1297.
5. dTMP <=> dTDP. ATP + dTMP <=> ADP + dTDP (R02094, EC 2.7.4.9). Catalysed by dTMP kinase: Ssol_1841, Ssol_2161, Ssol_2162.
6. dTDP <=> dTTP. ATP + dTDP <=> ADP + dTTP (R02093, EC 2.7.4.6). Catalysed by nucleoside-diphosphate kinase: Ssol_1207.

Riboflavin biosynthesis, fungi, GTP => riboflavin/FMN/FAD (module M00911, partly present)
1. GTP <=> 2,5-Diamino-6-(5-phospho-D-ribosylamino)pyrimidin-4(3H)-one. Reaction R00425. No gene is listed for this step.
2. 2,5-Diamino-6-(5-phospho-D-ribosylamino)pyrimidin-4(3H)-one => 2,5-Diamino-6-(5-phospho-D-ribitylamino)pyrimidin-4(3H)-one. 2,5-Diamino-6-(5-phospho-D-ribosylamino)pyrimidin-4(3H)-one + NADH + H+ <=> 2,5-Diamino-6-(5-phospho-D-ribitylamino)pyrimidin-4(3H)-one + NAD+ (R09375, EC 1.1.1.302). Catalysed by 2,5-diamino-6-(ribosylamino)-4(3H)-pyrimidinone 5'-phosphate reductase: Ssol_2812. Alternatively: 2,5-Diamino-6-(5-phospho-D-ribosylamino)pyrimidin-4(3H)-one + NADPH + H+ <=> 2,5-Diamino-6-(5-phospho-D-ribitylamino)pyrimidin-4(3H)-one + NADP+ (R09376, EC 1.1.1.302). Catalysed by 2,5-diamino-6-(ribosylamino)-4(3H)-pyrimidinone 5'-phosphate reductase: Ssol_2812.
3. 2,5-Diamino-6-(5-phospho-D-ribitylamino)pyrimidin-4(3H)-one <=> 5-Amino-6-(5'-phospho-D-ribitylamino)uracil. Reaction R09377. No gene is listed for this step.
4. 5-Amino-6-(5'-phospho-D-ribitylamino)uracil <=> 5-Amino-6-(1-D-ribitylamino)uracil. Reaction R07280. No gene is listed for this step.
5. New starting compound: D-Ribulose 5-phosphate <=> L-3,4-Dihydroxybutan-2-one 4-phosphate. D-Ribulose 5-phosphate <=> L-3,4-Dihydroxybutan-2-one 4-phosphate + Formate (R07281, EC 4.1.99.12). Catalysed by 3,4-dihydroxy 2-butanone 4-phosphate synthase: Ssol_1380.
6. 5-Amino-6-(1-D-ribitylamino)uracil + L-3,4-Dihydroxybutan-2-one 4-phosphate <=> 6,7-Dimethyl-8-(D-ribityl)lumazine. 5-Amino-6-(1-D-ribitylamino)uracil + L-3,4-Dihydroxybutan-2-one 4-phosphate <=> 6,7-Dimethyl-8-(D-ribityl)lumazine + 2 H2O + Orthophosphate (R04457, EC 2.5.1.78). Catalysed by 6,7-dimethyl-8-ribityllumazine synthase: Ssol_1378.
7. 6,7-Dimethyl-8-(D-ribityl)lumazine <=> Riboflavin. 2 6,7-Dimethyl-8-(D-ribityl)lumazine <=> Riboflavin + 5-Amino-6-(1-D-ribitylamino)uracil (R00066, EC 2.5.1.9). Catalysed by riboflavin synthase: Ssol_1379.
8. Riboflavin <=> FMN. Reaction R00549. No gene is listed for this step.
9. FMN <=> FAD. ATP + FMN <=> Diphosphate + FAD (R00161, EC 2.7.7.2). Catalysed by FAD synthetase: Ssol_1930.

Trehalose biosynthesis, D-glucose-1P => trehalose (module M00565, partly present)
1. D-Glucose 1-phosphate <=> ADP-glucose. Reaction R00948. No gene is listed for this step.
2. ADP-glucose <=> Amylose. ADP-glucose + Amylose <=> ADP + Amylose (R02421, EC 2.4.1.21). Catalysed by starch synthase: Ssol_1965.
3. Amylose <=> Starch. Reaction R02110. No gene is listed for this step.
4. Starch <=> Maltodextrin. Starch + n H2O <=> (n+1) Maltodextrin (R11261, EC 3.2.1.68). Catalysed by isoamylase: Ssol_2806.
5. Maltodextrin <=> 1-alpha-D-[(1->4)-alpha-D-Glucosyl](n-1)-alpha-D-glucopyranoside (R01824, EC 5.4.99.15). Catalysed by (1->4)-alpha-D-glucan 1-alpha-D-glucosylmutase: Ssol_2807.
6. 1-alpha-D-[(1->4)-alpha-D-Glucosyl](n-1)-alpha-D-glucopyranoside <=> alpha,alpha-Trehalose. 1-alpha-D-[(1->4)-alpha-D-Glucosyl](n-1)-alpha-D-glucopyranoside + H2O <=> alpha,alpha-Trehalose + Maltodextrin (R11256, EC 3.2.1.141). Catalysed by maltooligosyltrehalose trehalohydrolase: Ssol_2805.

Phenylalanine biosynthesis, chorismate => phenylpyruvate => phenylalanine (module M00024, partly present)
1. Chorismate <=> Prephenate (R01715, EC 5.4.99.5). Catalysed by chorismate mutase / prephenate dehydrogenase: Ssol_1278.
2. Prephenate <=> Phenylpyruvate. Prephenate <=> Phenylpyruvate + H2O + CO2 (R01373, EC 4.2.1.51). Catalysed by prephenate dehydratase: Ssol_1223.
3. Phenylpyruvate <=> L-Phenylalanine. L-Phenylalanine + 2-Oxoglutarate <=> Phenylpyruvate + L-Glutamate (R00694, EC 2.6.1.1, 2.6.1.9). Catalysed by aspartate aminotransferase: Ssol_1877; histidinol-phosphate aminotransferase: Ssol_1426, Ssol_1656.

Tyrosine biosynthesis, chorismate => HPP => tyrosine (module M00025, partly present)
1. Chorismate <=> Prephenate. Reaction R01715 (Ssol_1278), as in step 1 of module M00024.
2. Prephenate <=> 3-(4-Hydroxyphenyl)pyruvate. Prephenate + NAD+ <=> 3-(4-Hydroxyphenyl)pyruvate + CO2 + NADH + H+ (R01728, EC 1.3.1.12). Catalysed by chorismate mutase / prephenate dehydrogenase: Ssol_1278.
3. 3-(4-Hydroxyphenyl)pyruvate <=> L-Tyrosine. L-Tyrosine + 2-Oxoglutarate <=> 3-(4-Hydroxyphenyl)pyruvate + L-Glutamate (R00734, EC 2.6.1.1, 2.6.1.9). Catalysed by aspartate aminotransferase: Ssol_1877; histidinol-phosphate aminotransferase: Ssol_1426, Ssol_1656.

Methionine degradation (module M00035, partly present)
1. L-Methionine <=> S-Adenosyl-L-methionine. Orthophosphate + Diphosphate + S-Adenosyl-L-methionine <=> ATP + L-Methionine + H2O (R00177, EC 2.5.1.6). Catalysed by S-adenosylmethionine synthetase: Ssol_1180.
2. S-Adenosyl-L-methionine <=> S-Adenosyl-L-homocysteine. S-Adenosyl-L-methionine + DNA cytosine <=> S-Adenosyl-L-homocysteine + 5-Methylcytosine in DNA (R04858, EC 2.1.1.37). Catalysed by DNA (cytosine-5)-methyltransferase 1: Ssol_1243.
3. S-Adenosyl-L-homocysteine <=> L-Homocysteine. S-Adenosyl-L-homocysteine + H2O <=> Adenosine + L-Homocysteine (R00192, EC 3.13.2.1). Catalysed by adenosylhomocysteinase: Ssol_1811.
4. L-Serine + L-Homocysteine <=> L-Cystathionine. Reaction R01290. No gene is listed for this step.

Guanine ribonucleotide biosynthesis, IMP => GDP,GTP (module M00050, partly present)
1. IMP <=> Xanthosine 5'-phosphate. Reaction R01130. No gene is listed for this step.
2. Xanthosine 5'-phosphate <=> GMP. ATP + Xanthosine 5'-phosphate + Ammonia <=> AMP + Diphosphate + GMP (R01230, EC 6.3.5.2). Catalysed by GMP synthase (glutamine-hydrolysing): Ssol_0254, Ssol_0966. Alternatively: ATP + Xanthosine 5'-phosphate + L-Glutamine + H2O <=> AMP + Diphosphate + GMP + L-Glutamate (R01231, EC 6.3.5.2). Catalysed by GMP synthase (glutamine-hydrolysing): Ssol_0254, Ssol_0966.
3. GMP <=> GDP. Reaction R00332. No gene is listed for this step.
4. GDP <=> GTP. ATP + GDP <=> ADP + GTP (R00330, EC 2.7.4.6). Catalysed by nucleoside-diphosphate kinase: Ssol_1207.

Polyamine biosynthesis, arginine => agmatine => putrescine => spermidine (module M00133, partly present)
1. L-Arginine <=> Agmatine. Reaction R00566. No gene is listed for this step.
2. Agmatine <=> Putrescine. Agmatine + H2O <=> Putrescine + Urea (R01157, EC 3.5.3.11). Catalysed by agmatinase: Ssol_0543, Ssol_1421.
3. New starting compound: S-Adenosyl-L-methionine <=> S-Adenosylmethioninamine. S-Adenosyl-L-methionine + H+ <=> S-Adenosylmethioninamine + CO2 (R00178, EC 4.1.1.50). Catalysed by S-adenosylmethionine decarboxylase: Ssol_1606, Ssol_1650.
4. S-Adenosylmethioninamine + Putrescine <=> Spermidine. S-Adenosylmethioninamine + Putrescine <=> 5'-Methylthioadenosine + Spermidine (R01920, EC 2.5.1.16). Catalysed by spermidine synthase: Ssol_1812.

Pentose phosphate pathway, non-oxidative phase, fructose-6P => ribose-5P (module M00007, partly present)
1. D-Fructose 6-phosphate + D-Glyceraldehyde 3-phosphate <=> D-Erythrose 4-phosphate + D-Xylulose 5-phosphate (R01067, EC 2.2.1.1). Catalysed by transketolase: Ssol_1276, Ssol_1277.
2. D-Erythrose 4-phosphate + D-Fructose 6-phosphate <=> Sedoheptulose 7-phosphate + D-Glyceraldehyde 3-phosphate. Reaction R08575. No gene is listed for this step.
3. Sedoheptulose 7-phosphate + D-Glyceraldehyde 3-phosphate <=> D-Ribose 5-phosphate + D-Xylulose 5-phosphate (R01641, EC 2.2.1.1). Catalysed by transketolase: Ssol_1276, Ssol_1277.
4. D-Xylulose 5-phosphate <=> D-Ribulose 5-phosphate. Reaction R01529. No gene is listed for this step.
5. D-Ribulose 5-phosphate <=> D-Ribose 5-phosphate. Reaction R01056 (Ssol_1958), as in step 3 of module M00580.

Isoleucine biosynthesis, pyruvate => 2-oxobutanoate (module M00535, partly present)
1. Pyruvate <=> (R)-2-Methylmalate. Reaction R07399. No gene is listed for this step.
2. (R)-2-Methylmalate <=> 2-Methylmaleate. (R)-2-Methylmalate <=> 2-Methylmaleate + H2O (R03896, EC 4.2.1.35). Catalysed by 3-isopropylmalate/(R)-2-methylmalate dehydratase large subunit: Ssol_0275; 3-isopropylmalate/(R)-2-methylmalate dehydratase small subunit: Ssol_0274.
3. 2-Methylmaleate <=> D-erythro-3-Methylmalate. 2-Methylmaleate + H2O <=> D-erythro-3-Methylmalate (R03898, EC 4.2.1.35). Catalysed by 3-isopropylmalate/(R)-2-methylmalate dehydratase large subunit: Ssol_0275; 3-isopropylmalate/(R)-2-methylmalate dehydratase small subunit: Ssol_0274.
4. D-erythro-3-Methylmalate <=> 2-Oxobutanoate. 2-Oxobutanoate + CO2 + NADH + H+ <=> D-erythro-3-Methylmalate + NAD+ (R00994, EC 1.1.1.85). Catalysed by 3-isopropylmalate dehydrogenase: Ssol_1781.

Thiamine salvage pathway, HMP/HET => TMP (module M00899, partly present)
1. 5-(2-Hydroxyethyl)-4-methylthiazole <=> 4-Methyl-5-(2-phosphooxyethyl)thiazole. Reaction R04448. No gene is listed for this step.
2. New starting compound: 4-Amino-5-hydroxymethyl-2-methylpyrimidine <=> 4-Amino-2-methyl-5-(phosphooxymethyl)pyrimidine. ATP + 4-Amino-5-hydroxymethyl-2-methylpyrimidine <=> ADP + 4-Amino-2-methyl-5-(phosphooxymethyl)pyrimidine (R03471, EC 2.7.1.49). Catalysed by hydroxymethylpyrimidine kinase / phosphomethylpyrimidine kinase / thiamine-phosphate diphosphorylase: Ssol_0200.
3. 4-Amino-2-methyl-5-(phosphooxymethyl)pyrimidine <=> 4-Amino-5-hydroxymethyl-2-methylpyrimidine diphosphate. Reaction R04509 (Ssol_0200), as in step 4 of module M00896.
4. 4-Amino-5-hydroxymethyl-2-methylpyrimidine diphosphate + 4-Methyl-5-(2-phosphooxyethyl)thiazole <=> Thiamin monophosphate. 4-Amino-5-hydroxymethyl-2-methylpyrimidine diphosphate + 4-Methyl-5-(2-phosphooxyethyl)thiazole <=> Diphosphate + Thiamin monophosphate (R03223, EC 2.5.1.3). Catalysed by hydroxymethylpyrimidine kinase / phosphomethylpyrimidine kinase / thiamine-phosphate diphosphorylase: Ssol_0200; thiamine-phosphate diphosphorylase: Ssol_1022.

Galactose degradation, Leloir pathway, galactose => alpha-D-glucose-1P (module M00632, partly present)
1. D-Galactose <=> alpha-D-Galactose (R10619, EC 5.1.3.3). Catalysed by aldose 1-epimerase: Ssol_0559.
2. alpha-D-Galactose <=> alpha-D-Galactose 1-phosphate. Reaction R01092. No gene is listed for this step.
3. alpha-D-Galactose 1-phosphate + UDP-glucose <=> UDP-alpha-D-galactose + D-Glucose 1-phosphate. Reaction R00955. No gene is listed for this step.
4. UDP-alpha-D-galactose <=> UDP-glucose. UDP-glucose <=> UDP-alpha-D-galactose (R00291, EC 5.1.3.2). Catalysed by UDP-glucose 4-epimerase: Ssol_1143.

Heme biosynthesis, archaea, siroheme => heme (module M00847, partly present)
1. Siroheme <=> 12,18-Didecarboxysiroheme. Reaction R12000. No gene is listed for this step.
2. 12,18-Didecarboxysiroheme <=> Fe-coproporphyrin III (R12001). Catalysed by Fe-coproporphyrin III synthase: Ssol_2638.
3. Fe-coproporphyrin III <=> Heme. Fe-coproporphyrin III + 2 S-Adenosyl-L-methionine <=> Heme + 2 CO2 + 2 5'-Deoxyadenosine + 2 L-Methionine (R12002, EC 1.3.98.6). Catalysed by AdoMet-dependent heme synthase: Ssol_2637.

Glycogen degradation, glycogen => glucose-6P (module M00855, partly present)
1. Starch <=> D-Glucose 1-phosphate. Starch + Orthophosphate <=> Amylose + D-Glucose 1-phosphate (R02111, EC 2.4.1.1). Catalysed by glycogen phosphorylase: Ssol_0344.
2. D-Glucose 1-phosphate <=> D-Glucose 6-phosphate (R08639, EC 5.4.2.2). Catalysed by phosphomannomutase / phosphoglucomutase: Ssol_1188.

Lipoic acid biosynthesis, plants and bacteria, octanoyl-ACP => dihydrolipoyl-E2/H (module M00881, partly present)
1. Octanoyl-[acp] <=> [Lipoyl-carrier protein E2]-N6-octanoyl-L-lysine. Reaction R12427. No gene is listed for this step.
2. [Lipoyl-carrier protein E2]-N6-octanoyl-L-lysine <=> Enzyme N6-(dihydrolipoyl)lysine. [Lipoyl-carrier protein E2]-N6-octanoyl-L-lysine + [Fe-S] cluster scaffold protein carrying a [4Fe-4S]2+ cluster + 2 S-Adenosyl-L-methionine + 2 Reduced [2Fe-2S] ferredoxin + 8 H+ <=> Enzyme N6-(dihydrolipoyl)lysine + [Fe-S] cluster scaffold protein + 2 Hydrogen sulfide + 4 Fe2+ + 2 L-Methionine + 2 5'-Deoxyadenosine + 2 Oxidized [2Fe-2S] ferredoxin (R12423, EC 2.8.1.8). Catalysed by lipoyl synthase: Ssol_0899.
3. From the substrate of step 1: Octanoyl-[acp] <=> [Glycine cleavage system H]-N6-octanoyl-L-lysine. Reaction R12428. No gene is listed for this step.
4. [Glycine cleavage system H]-N6-octanoyl-L-lysine <=> Dihydrolipoylprotein. [Glycine cleavage system H]-N6-octanoyl-L-lysine + [Fe-S] cluster scaffold protein carrying a [4Fe-4S]2+ cluster + 2 S-Adenosyl-L-methionine + 2 Reduced [2Fe-2S] ferredoxin + 8 H+ <=> Dihydrolipoylprotein + [Fe-S] cluster scaffold protein + 2 Hydrogen sulfide + 4 Fe2+ + 2 L-Methionine + 2 5'-Deoxyadenosine + 2 Oxidized [2Fe-2S] ferredoxin (R12424, EC 2.8.1.8). Catalysed by lipoyl synthase: Ssol_0899.

Zeaxanthin biosynthesis, lycopene => beta-carotene => zeaxanthin (module M01045, partly present)
1. Lycopene <=> gamma-Carotene. Reaction R05341. No gene is listed for this step.
2. gamma-Carotene <=> beta-Carotene. Reaction R03824. No gene is listed for this step.
3. beta-Carotene => beta-Cryptoxanthin. beta-Carotene + 2 Reduced ferredoxin + H+ + Oxygen <=> beta-Cryptoxanthin + 2 Oxidized ferredoxin + H2O (R07558, EC 1.14.15.24). Catalysed by beta-carotene 3-hydroxylase: Ssol_0702.
4. beta-Cryptoxanthin => Zeaxanthin. beta-Cryptoxanthin + 2 Reduced ferredoxin + H+ + Oxygen <=> Zeaxanthin + 2 Oxidized ferredoxin + H2O (R07559, EC 1.14.15.24). Catalysed by beta-carotene 3-hydroxylase: Ssol_0702.

Further reactions
  Acetoacetyl-[acp] <=> (3R)-3-Hydroxybutanoyl-[acyl-carrier protein]. (3R)-3-Hydroxybutanoyl-[acyl-carrier protein] + NADP+ <=> Acetoacetyl-[acp] + NADPH + H+ (R04533, EC 1.1.1.100). Catalysed by 3-oxoacyl-[acyl-carrier protein] reductase: Ssol_0092, Ssol_0309, Ssol_0856, Ssol_1953, Ssol_2412.
